Pathway: Biosynthesis of nucleotide sugars - Photobacterium atrarenae
KEGG pathway pate01250
Organism: Photobacterium atrarenae (Prokaryotes > Bacteria > other Gammaproteobacteria > Photobacterium)
Genes are placed on KEGG's reference pathway by orthology. The organism may not use every step.
Only part of this genome's gene assignments is listed here.
Class: Pathway map

UDP-MurNAc biosynthesis, Fru-6P => UDP-MurNAc (module M00995, complete in this genome):
1) D-Fructose 6-phosphate => D-Glucosamine 6-phosphate. L-Glutamine + D-Fructose 6-phosphate <=> L-Glutamate + D-Glucosamine 6-phosphate (R00768, EC 2.6.1.16). Catalysed by glutamine---fructose-6-phosphate transaminase (isomerizing): glmS (NNL38_15920).
2) D-Glucosamine 6-phosphate => alpha-D-Glucosamine 1-phosphate. alpha-D-Glucosamine 1-phosphate <=> D-Glucosamine 6-phosphate (R02060, EC 5.4.2.10). Catalysed by phosphoglucosamine mutase: glmM (NNL38_13125).
3) alpha-D-Glucosamine 1-phosphate => N-Acetyl-alpha-D-glucosamine 1-phosphate. Acetyl-CoA + alpha-D-Glucosamine 1-phosphate <=> CoA + N-Acetyl-alpha-D-glucosamine 1-phosphate (R05332, EC 2.3.1.157). Catalysed by bifunctional UDP-N-acetylglucosamine pyrophosphorylase / glucosamine-1-phosphate N-acetyltransferase: glmU (NNL38_15930).
4) N-Acetyl-alpha-D-glucosamine 1-phosphate => UDP-N-acetyl-alpha-D-glucosamine. UTP + N-Acetyl-alpha-D-glucosamine 1-phosphate <=> Diphosphate + UDP-N-acetyl-alpha-D-glucosamine (R00416, EC 2.7.7.23). Catalysed by bifunctional UDP-N-acetylglucosamine pyrophosphorylase / glucosamine-1-phosphate N-acetyltransferase: glmU.
5) UDP-N-acetyl-alpha-D-glucosamine => UDP-N-acetyl-3-(1-carboxyvinyl)-D-glucosamine. Phosphoenolpyruvate + UDP-N-acetyl-alpha-D-glucosamine <=> UDP-N-acetyl-3-(1-carboxyvinyl)-D-glucosamine + Orthophosphate (R00660, EC 2.5.1.7). Catalysed by UDP-N-acetylglucosamine 1-carboxyvinyltransferase: murA (NNL38_01675).
6) UDP-N-acetyl-3-(1-carboxyvinyl)-D-glucosamine => UDP-N-acetylmuramate. UDP-N-acetylmuramate + NAD+ <=> UDP-N-acetyl-3-(1-carboxyvinyl)-D-glucosamine + NADH + H+ (R03191, EC 1.3.1.98). Catalysed by UDP-N-acetylmuramate dehydrogenase: murB (NNL38_15155). Alternatively: UDP-N-acetylmuramate + NADP+ <=> UDP-N-acetyl-3-(1-carboxyvinyl)-D-glucosamine + NADPH + H+ (R03192, EC 1.3.1.98). Catalysed by UDP-N-acetylmuramate dehydrogenase: murB.

ADP-LDmanHep biosynthesis, sedoheptulose-7P => ADP-LDmanHep (module M00064, complete in this genome):
1) Sedoheptulose 7-phosphate <=> D-glycero-beta-D-manno-Heptose 7-phosphate (R05645, EC 5.3.1.28). Catalysed by D-sedoheptulose 7-phosphate isomerase: lpcA (NNL38_03275).
2) D-glycero-beta-D-manno-Heptose 7-phosphate => D-glycero-beta-D-manno-Heptose 1,7-bisphosphate. ATP + D-glycero-beta-D-manno-Heptose 7-phosphate <=> ADP + D-glycero-beta-D-manno-Heptose 1,7-bisphosphate (R05646, EC 2.7.1.167). Catalysed by D-beta-D-heptose 7-phosphate kinase / D-beta-D-heptose 1-phosphate adenosyltransferase: hldE (NNL38_13865).
3) D-glycero-beta-D-manno-Heptose 1,7-bisphosphate => D-glycero-beta-D-manno-Heptose 1-phosphate. D-glycero-beta-D-manno-Heptose 1,7-bisphosphate + H2O <=> D-glycero-beta-D-manno-Heptose 1-phosphate + Orthophosphate (R05647, EC 3.1.3.82). Catalysed by D-glycero-D-manno-heptose 1,7-bisphosphate phosphatase: gmhB (NNL38_03155).
4) D-glycero-beta-D-manno-Heptose 1-phosphate => ADP-D-glycero-beta-D-manno-heptose. ATP + D-glycero-beta-D-manno-Heptose 1-phosphate <=> Diphosphate + ADP-D-glycero-beta-D-manno-heptose (R05644, EC 2.7.7.70). Catalysed by D-beta-D-heptose 7-phosphate kinase / D-beta-D-heptose 1-phosphate adenosyltransferase: hldE.
5) ADP-D-glycero-beta-D-manno-heptose <=> ADP-L-glycero-beta-D-manno-heptose (R05176, EC 5.1.3.20). Catalysed by ADP-L-glycero-D-manno-heptose 6-epimerase: rfaD (NNL38_00845).

CMP-KDO biosynthesis, ribulose-5P => CMP-KDO (module M00063, complete in this genome):
1) D-Ribulose 5-phosphate => D-Arabinose 5-phosphate. D-Arabinose 5-phosphate <=> D-Ribulose 5-phosphate (R01530, EC 5.3.1.13). Catalysed by arabinose-5-phosphate isomerase: NNL38_01635.
2) D-Arabinose 5-phosphate => 3-Deoxy-D-manno-octulosonate 8-phosphate. 3-Deoxy-D-manno-octulosonate 8-phosphate + Orthophosphate <=> Phosphoenolpyruvate + D-Arabinose 5-phosphate + H2O (R03254, EC 2.5.1.55). Catalysed by 2-dehydro-3-deoxyphosphooctonate aldolase (KDO 8-P synthase): kdsA (NNL38_03630).
3) 3-Deoxy-D-manno-octulosonate 8-phosphate => 3-Deoxy-D-manno-octulosonate. 3-Deoxy-D-manno-octulosonate 8-phosphate + H2O <=> 3-Deoxy-D-manno-octulosonate + Orthophosphate (R03350, EC 3.1.3.45). Catalysed by 3-deoxy-D-manno-octulosonate 8-phosphate phosphatase (KDO 8-P phosphatase): kdsC (NNL38_01630).
4) 3-Deoxy-D-manno-octulosonate => CMP-3-deoxy-D-manno-octulosonate. CTP + 3-Deoxy-D-manno-octulosonate <=> Diphosphate + CMP-3-deoxy-D-manno-octulosonate (R03351, EC 2.7.7.38). Catalysed by 3-deoxy-manno-octulosonate cytidylyltransferase (CMP-KDO synthetase): kdsB (NNL38_05670).

UDP-L-FucNAc biosynthesis, UDP-GlcNAc => UDP-L-FucNAc (module M00923, complete in this genome):
1) UDP-N-acetyl-alpha-D-glucosamine => UDP-2-acetamido-2,6-dideoxy-beta-L-arabino-hexos-4-ulose. UDP-N-acetyl-alpha-D-glucosamine <=> UDP-2-acetamido-2,6-dideoxy-beta-L-arabino-hexos-4-ulose + H2O (R09697, EC 4.2.1.115). Catalysed by UDP-N-acetylglucosamine 4,6-dehydratase: fnlA (NNL38_11505).
2) UDP-2-acetamido-2,6-dideoxy-beta-L-arabino-hexos-4-ulose <=> UDP-2-acetamido-2,6-dideoxy-beta-L-lyxo-4-hexulose (R12553, EC 1.1.1.367). Catalysed by UDP-2-acetamido-2,6-beta-L-arabino-hexul-4-ose reductase: NNL38_11500.
3) UDP-2-acetamido-2,6-dideoxy-beta-L-lyxo-4-hexulose => UDP-2-acetamido-2,6-dideoxy-beta-L-talose. UDP-2-acetamido-2,6-dideoxy-beta-L-lyxo-4-hexulose + NADPH + H+ <=> UDP-2-acetamido-2,6-dideoxy-beta-L-talose + NADP+ (R12552, EC 1.1.1.367). Catalysed by UDP-2-acetamido-2,6-beta-L-arabino-hexul-4-ose reductase: NNL38_11500.
4) UDP-2-acetamido-2,6-dideoxy-beta-L-talose <=> UDP-N-acetyl-beta-L-fucosamine (R10676, EC 5.1.3.28). Catalysed by UDP-N-acetyl-L-fucosamine synthase: wecB (NNL38_11495).

UDP-QuiNAc biosynthesis, UDP-GlcNAc => UDP-QuiNAc (module M01009, complete in this genome):
1) UDP-N-acetyl-alpha-D-glucosamine => UDP-2-acetamido-4-dehydro-2,6-dideoxyglucose. UDP-N-acetyl-alpha-D-glucosamine <=> UDP-2-acetamido-4-dehydro-2,6-dideoxyglucose + H2O (R10266, EC 4.2.1.135). Catalysed by UDP-N-acetylglucosamine 4,6-dehydratase: NNL38_11475.
2) UDP-2-acetamido-4-dehydro-2,6-dideoxyglucose => UDP-2-acetamido-2,6-dideoxy-alpha-D-glucose. UDP-2-acetamido-4-dehydro-2,6-dideoxyglucose + NADPH + H+ <=> UDP-2-acetamido-2,6-dideoxy-alpha-D-glucose + NADP+ (R12556, EC 1.1.1.426). Catalysed by UDP-N-acetyl-alpha-D-quinovosamine dehydrogenase: NNL38_11485. Alternatively: UDP-2-acetamido-4-dehydro-2,6-dideoxyglucose + NADH + H+ <=> UDP-2-acetamido-2,6-dideoxy-alpha-D-glucose + NAD+ (R12760, EC 1.1.1.426). Catalysed by UDP-N-acetyl-alpha-D-quinovosamine dehydrogenase: NNL38_11485.

GDP-L-Fuc biosynthesis, GDP-Man => GDP-L-Fuc (module M01016, complete in this genome):
1) GDP-mannose => GDP-4-dehydro-6-deoxy-D-mannose. GDP-mannose <=> GDP-4-dehydro-6-deoxy-D-mannose + H2O (R00888, EC 4.2.1.47). Catalysed by GDPmannose 4,6-dehydratase: gmd (NNL38_17980).
2) GDP-4-dehydro-6-deoxy-D-mannose => GDP-L-fucose. GDP-L-fucose + NADP+ <=> GDP-4-dehydro-6-deoxy-D-mannose + NADPH + H+ (R05692, EC 1.1.1.271). Catalysed by GDP-L-fucose synthase: NNL38_17985.

UDP-ManNAcA biosynthesis, UDP-GlcNAc => UDP-ManNAcA (module M01014, complete in this genome):
1) UDP-N-acetyl-alpha-D-glucosamine <=> UDP-N-acetyl-D-mannosamine (R00420, EC 5.1.3.14). Catalysed by UDP-N-acetylglucosamine 2-epimerase (non-hydrolysing): wecB (NNL38_09720), wecB (NNL38_11610).
2) UDP-N-acetyl-D-mannosamine => UDP-N-acetyl-D-mannosaminouronate. UDP-N-acetyl-D-mannosamine + 2 NAD+ + H2O <=> UDP-N-acetyl-D-mannosaminouronate + 2 NADH + 2 H+ (R03317, EC 1.1.1.336). Catalysed by UDP-N-acetyl-D-mannosaminuronic acid dehydrogenase: wecC (NNL38_11605).

GDP-D-Rha4N biosynthesis, Fru-6P => GDP-D-Rha4N (module M01006, partly present):
1) D-Fructose 6-phosphate <=> D-Mannose 6-phosphate. Reaction R00772.
2) D-Mannose 6-phosphate <=> D-Mannose 1-phosphate (R01818, EC 5.4.2.8). Catalysed by phosphomannomutase: NNL38_17995, NNL38_22295.
3) D-Mannose 1-phosphate => GDP-mannose. GTP + D-Mannose 1-phosphate <=> Diphosphate + GDP-mannose (R00885, EC 2.7.7.13). Catalysed by mannose-1-phosphate guanylyltransferase: NNL38_17990.
4) GDP-mannose => GDP-4-dehydro-6-deoxy-D-mannose. Reaction R00888 (gmd), as in step 1 of module M01016.
5) GDP-4-dehydro-6-deoxy-D-mannose => GDP-4-amino-4,6-dideoxy-alpha-D-mannose. Reaction R10460.

UDP-Glc biosynthesis, Glc => UDP-Glc (module M00549, partly present):
1) alpha-D-Glucose => alpha-D-Glucose 6-phosphate. Reaction R01786 or R02189.
2) alpha-D-Glucose 6-phosphate => D-Glucose 1-phosphate. D-Glucose 1-phosphate <=> alpha-D-Glucose 6-phosphate (R00959, EC 5.4.2.2). Catalysed by phosphoglucomutase: pgm (NNL38_04425).
3) D-Glucose 1-phosphate => UDP-glucose. UTP + D-Glucose 1-phosphate <=> Diphosphate + UDP-glucose (R00289, EC 2.7.7.9). Catalysed by UTP--glucose-1-phosphate uridylyltransferase: galU (NNL38_11360), galU (NNL38_11555), galU (NNL38_18000).

GDP-DDmanHep biosynthesis, sedoheptulose-7P => GDP-DDmanHep (module M01028, partly present):
1) Sedoheptulose 7-phosphate <=> D-glycero-alpha-D-manno-Heptose 7-phosphate (R09769, EC 5.3.1.28). Catalysed by D-sedoheptulose 7-phosphate isomerase: lpcA.
2) D-glycero-alpha-D-manno-Heptose 7-phosphate => D-glycero-alpha-D-manno-Heptose 1,7-bisphosphate. Reaction R09770.
3) D-glycero-alpha-D-manno-Heptose 1,7-bisphosphate => D-glycero-alpha-D-manno-Heptose 1-phosphate. D-glycero-alpha-D-manno-Heptose 1,7-bisphosphate + H2O <=> D-glycero-alpha-D-manno-Heptose 1-phosphate + Orthophosphate (R09771, EC 3.1.3.83). Catalysed by D-glycero-D-manno-heptose 1,7-bisphosphate phosphatase: gmhB.
4) D-glycero-alpha-D-manno-Heptose 1-phosphate => GDP-D-glycero-alpha-D-manno-heptose. Reaction R09772.

UDP-MurNAc biosynthesis, anhMurNAc => UDP-MurNAc (module M00996, partly present):
1) 1,6-Anhydro-N-acetyl-beta-muramate => N-Acetylmuramic acid 6-phosphate. ATP + 1,6-Anhydro-N-acetyl-beta-muramate + H2O <=> ADP + N-Acetylmuramic acid 6-phosphate (R12755, EC 2.7.1.170). Catalysed by anhydro-N-acetylmuramic acid kinase: NNL38_04195.
2) N-Acetylmuramic acid 6-phosphate => N-Acetylmuramate. N-Acetylmuramic acid 6-phosphate + H2O <=> N-Acetylmuramate + Orthophosphate (R11785, EC 3.1.3.105). Catalysed by N-acetyl-D-muramate 6-phosphate phosphatase: NNL38_05310.
3) N-Acetylmuramate => N-Acetylmuramic acid alpha-1-phosphate. Reaction R11024.
4) N-Acetylmuramic acid alpha-1-phosphate => UDP-N-acetylmuramate. Reaction R11025.

Further reactions:
  UDP-glucose => UDP-glucuronate. UDP-glucose + H2O + 2 NAD+ <=> UDP-glucuronate + 2 NADH + 2 H+ (R00286, EC 1.1.1.22). Catalysed by UDPglucose 6-dehydrogenase: NNL38_11455.
  UDP-glucose <=> UDP-alpha-D-galactose (R00291, EC 5.1.3.2). Catalysed by UDP-glucose 4-epimerase: galE (NNL38_16085).
  D-Glucose 1-phosphate => ADP-glucose. ATP + D-Glucose 1-phosphate <=> Diphosphate + ADP-glucose (R00948, EC 2.7.7.27). Catalysed by glucose-1-phosphate adenylyltransferase: glgC (NNL38_22915).
  alpha-D-Glucose 6-phosphate <=> D-Fructose 6-phosphate (R13199, EC 5.3.1.9). Catalysed by glucose-6-phosphate isomerase: pgi (NNL38_14585).

Modules complete in this genome:
  CMP-KDO biosynthesis, ribulose-5P => CMP-KDO (M00063)
  ADP-LDmanHep biosynthesis, sedoheptulose-7P => ADP-LDmanHep (M00064)
  UDP-L-FucNAc biosynthesis, UDP-GlcNAc => UDP-L-FucNAc (M00923)
  UDP-GlcNAc biosynthesis, prokaryotes, Fru-6P => UDP-GlcNAc (M00909)
  UDP-MurNAc biosynthesis, Fru-6P => UDP-MurNAc (M00995)
  GDP-L-Fuc biosynthesis, GDP-Man => GDP-L-Fuc (M01016)
  UDP-QuiNAc biosynthesis, UDP-GlcNAc => UDP-QuiNAc (M01009)
  UDP-ManNAcA biosynthesis, UDP-GlcNAc => UDP-ManNAcA (M01014)
